One subsystem of AGORA2 Blautia nov ERR2221170, a genome-scale metabolic model of Blautia nov ERR2221170, version 2.01: 14 reactions and 11 genes.

reaction | equation | compartment | EC | gene rule | PMID
1-deoxy-D-xylulose 5-phosphate synthase | Glyceraldehyde 3-phosphate + H+ + Pyruvate → CO2 + 1-deoxy-D-xylulose 5-phosphate | cytosol | 4.1.3.37 | ERR2221170.contigs.RAST.CDS.2329 | -
1-deoxy-D-xylulose reductoisomerase, reversible | 1-deoxy-D-xylulose 5-phosphate + H+ + NADPH ⇌ 2-C-methyl-D-erythritol 4-phosphate + NADP+ | cytosol | 1.1.1.267 | ERR2221170.contigs.RAST.CDS.1549 | -
2-C-methyl-D-erythritol 4-phosphate cytidylyltransferase | 2-C-methyl-D-erythritol 4-phosphate + CTP + H+ → 4-(cytidine 5-diphospho)-2-C-methyl-D-erythritol + Diphosphate | cytosol | 2.7.7.60 | ERR2221170.contigs.RAST.CDS.494 or ERR2221170.contigs.RAST.CDS.2911 | -
4-(cytidine 5-diphospho)-2-C-methyl-D-erythritol kinase | 4-(cytidine 5-diphospho)-2-C-methyl-D-erythritol + ATP → 2-phospho-4-(cytidine 5-diphospho)-2-C-methyl-D-erythritol + ADP + H+ | cytosol | 2.7.1.148 | ERR2221170.contigs.RAST.CDS.3212 or ERR2221170.contigs.RAST.CDS.411 | -
2-C-methyl-D-erythritol 2,4-cyclodiphosphate synthase | 2-phospho-4-(cytidine 5-diphospho)-2-C-methyl-D-erythritol → 2-C-methyl-D-erythritol 2,4-cyclodiphosphate + CMP | cytosol | 4.6.1.12 | ERR2221170.contigs.RAST.CDS.866 | -
2C-methyl-D-erythritol 2,4 cyclodiphosphate dehydratase | 2-C-methyl-D-erythritol 2,4-cyclodiphosphate + NADH → 1-hydroxy-2-methyl-2-(E)-butenyl 4-diphosphate + H2O + NAD+ | cytosol | 1.17.7.1 | ERR2221170.contigs.RAST.CDS.2297 | -
1-hydroxy-2-methyl-2-(E)-butenyl 4-diphosphate reductase (dmpp) | 1-hydroxy-2-methyl-2-(E)-butenyl 4-diphosphate + H+ + NADH → Dimethylallyl diphosphate + H2O + NAD+ | cytosol | 1.17.1.2 | ERR2221170.contigs.RAST.CDS.1921 or ERR2221170.contigs.RAST.CDS.1920 | -
4-hydroxy-3-methylbut-2-enyl diphosphate reductase (NADP), reversible | 1-hydroxy-2-methyl-2-(E)-butenyl 4-diphosphate + H+ + NADPH ⇌ Dimethylallyl diphosphate + H2O + NADP+ | cytosol | 1.17.1.2 | ERR2221170.contigs.RAST.CDS.1921 or ERR2221170.contigs.RAST.CDS.1920 | -
1-hydroxy-2-methyl-2-(E)-butenyl 4-diphosphate reductase (ipdp) | 1-hydroxy-2-methyl-2-(E)-butenyl 4-diphosphate + H+ + NADH → H2O + Isopentenyl diphosphate + NAD+ | cytosol | 1.17.1.2 | ERR2221170.contigs.RAST.CDS.1921 or ERR2221170.contigs.RAST.CDS.1920 | -
geranylgeranyltranstransferase | 2-trans,6-trans,10-trans-geranylgeranyl diphosphate(3-) + Isopentenyl diphosphate → all-trans-Pentaprenyl diphosphate + Diphosphate | cytosol | 2.5.1.81 | ERR2221170.contigs.RAST.CDS.3953 | -
trans-pentaprenyltranstransferase | Isopentenyl diphosphate + all-trans-Pentaprenyl diphosphate → all-trans-Hexaprenyl diphosphate + Diphosphate | cytosol | 2.5.1.90 | ERR2221170.contigs.RAST.CDS.3953 | -
trans-hexaprenyltranstransferase | all-trans-Hexaprenyl diphosphate + Isopentenyl diphosphate → all-trans-Heptaprenyl diphosphate + Diphosphate | cytosol | 2.5.1.30 | unknown gene and ERR2221170.contigs.RAST.CDS.3953 | -
all-trans-Heptaprenyltransferase | all-trans-Heptaprenyl diphosphate + Isopentenyl diphosphate → all-trans-Octaprenyl diphosphate + Diphosphate | cytosol | 2.5.1.90 | - | -
isopentenyl-diphosphateNAD(P)+ oxidoreductase | 1-hydroxy-2-methyl-2-(E)-butenyl 4-diphosphate + H+ + NADPH → H2O + Isopentenyl diphosphate + NADP+ | cytosol | 1.17.1.2 | ERR2221170.contigs.RAST.CDS.1921 or ERR2221170.contigs.RAST.CDS.1920 | -

Subsystem: Terpenoid backbone biosynthesis